Cardiolipin Biosynthesis CL(18:0/20:3(8Z,11Z,14Z)/20:3(8Z,11Z,14Z)/20:5(5Z,8Z,11Z,14Z,17Z)) (SMP0084728, PW085746)

Organism: Caenorhabditis elegans
Category: Metabolic

Description:
Cardiolipin (CL) is an important component of the inner mitochondrial membrane where it constitutes about 20% of the total lipid composition. It is essential for the optimal function of numerous enzymes that are involved in mitochondrial energy metabolism (Wikipedia). Cardiolipin biosynthesis occurs mainly in the mitochondria, but there also exists an alternative synthesis route for CDP-diacylglycerol that takes place in the endoplasmic reticulum. This second route may supplement this pathway. All membrane-localized enzymes are coloured dark green in the image. First, dihydroxyacetone phosphate (or glycerone phosphate) from glycolysis is used by the cytosolic enzyme glycerol-3-phosphate dehydrogenase [NAD(+)] to synthesize sn-glycerol 3-phosphate. Second, the mitochondrial outer membrane enzyme glycerol-3-phosphate acyltransferase esterifies an acyl-group to the sn-1 position of sn-glycerol 3-phosphate to form 1-acyl-sn-glycerol 3-phosphate (lysophosphatidic acid or LPA). Third, the enzyme 1-acyl-sn-glycerol-3-phosphate acyltransferase converts LPA into phosphatidic acid (PA or 1,2-diacyl-sn-glycerol 3-phosphate) by esterifying an acyl-group to the sn-2 position of the glycerol backbone. PA is then transferred to the inner mitochondrial membrane to continue cardiolipin synthesis. Fourth, magnesium-dependent phosphatidate cytidylyltransferase catalyzes the conversion of PA into CDP-diacylglycerol. Fifth, CDP-diacylglycerol--glycerol-3-phosphate 3-phosphatidyltransferase synthesizes phosphatidylglycerophosphate (PGP). Sixth, phosphatidylglycerophosphatase and protein-tyrosine phosphatase dephosphorylates PGP to form phosphatidylglycerol (PG). Last, cardiolipin synthase catalyzes the synthesis of cardiolipin by transferring a phosphatidyl group from a second CDP-diacylglycerol to PG.

Proteins:
Probable glycerol-3-phosphate dehydrogenase 2 (gpdh-2, P34517); Probable cardiolipin synthase (CMP-forming) (crls-1, O01916); Uncharacterized protein (F13D11.3, Q19388); CDP-diacylglycerol--glycerol-3-phosphate 3-phosphatidyltransferase (pgs-1, Q9BL79); Phosphatidate cytidylyltransferase (cdgs-1, P53439); Putative 1-acyl-sn-glycerol-3-phosphate acyltransferase acl-1 (acl-1, Q93841); Probable glycerol-3-phosphate acyltransferase, mitochondrial (acl-6, Q22949)

Metabolites:
CDP-DG(18:0/20:3(8Z,11Z,14Z)); CDP-DG(20:3(8Z,11Z,14Z)/20:5(5Z,8Z,11Z,14Z,17Z)); CL(18:0/20:3(8Z,11Z,14Z)/20:3(8Z,11Z,14Z)/20:5(5Z,8Z,11Z,14Z,17Z)); Coenzyme A; Cytidine monophosphate; Cytidine triphosphate; Dihomo-gamma-Linolenoyl-CoA; Dihydroxyacetone phosphate; Glycerol 3-phosphate; Hydrogen Ion; LPA(18:0/0:0); NAD; NADH; PA(18:0/20:3(8Z,11Z,14Z)); PG(18:0/20:3(8Z,11Z,14Z)); PGP(18:0/20:3(8Z,11Z,14Z)); Phosphate; Pyrophosphate; Stearoyl-CoA; Water

Reactions and transport:
1. NADH + Dihydroxyacetone phosphate + Hydrogen Ion => NAD + Glycerol 3-phosphate; catalyst: Glycerol-3-phosphate dehydrogenase [NAD(+)], cytoplasmic (gpdh-2)
2. Stearoyl-CoA + Glycerol 3-phosphate => Coenzyme A + LPA(18:0/0:0); catalyst: Probable glycerol-3-phosphate acyltransferase, mitochondrial (acl-6)
3. LPA(18:0/0:0) + Dihomo-gamma-Linolenoyl-CoA => Coenzyme A + PA(18:0/20:3(8Z,11Z,14Z)); catalyst: Putative 1-acyl-sn-glycerol-3-phosphate acyltransferase acl-1 (acl-1)
4. Transport: PA(18:0/20:3(8Z,11Z,14Z)) [Mitochondrial Outer Membrane] => PA(18:0/20:3(8Z,11Z,14Z)) [Mitochondrial Inner Membrane]
5. Cytidine triphosphate + PA(18:0/20:3(8Z,11Z,14Z)) => Pyrophosphate + CDP-DG(18:0/20:3(8Z,11Z,14Z)); catalyst: Phosphatidate cytidylyltransferase (cdgs-1); EC 2.7.7.41
6. CDP-DG(18:0/20:3(8Z,11Z,14Z)) + Glycerol 3-phosphate => Cytidine monophosphate + PGP(18:0/20:3(8Z,11Z,14Z)); catalyst: CDP-diacylglycerol--glycerol-3-phosphate 3-phosphatidyltransferase (pgs-1); EC 2.7.8.5
7. PGP(18:0/20:3(8Z,11Z,14Z)) + Water => PG(18:0/20:3(8Z,11Z,14Z)) + Phosphate; catalyst: Uncharacterized protein (F13D11.3)
8. PG(18:0/20:3(8Z,11Z,14Z)) + CDP-DG(20:3(8Z,11Z,14Z)/20:5(5Z,8Z,11Z,14Z,17Z)) => Cytidine monophosphate + CL(18:0/20:3(8Z,11Z,14Z)/20:3(8Z,11Z,14Z)/20:5(5Z,8Z,11Z,14Z,17Z)); catalyst: Probable cardiolipin synthase (CMP-forming) (crls-1)

Linked pathways:
Glycolysis via Dihydroxyacetone phosphate